One subsystem of Path2Models BMID000000142625, a genome-scale metabolic model of Staphylococcus aureus (strain TW20 / 0582): 6 reactions and 9 genes.
The model assigns no subsystems; reactions are grouped by the KEGG pathway of their KEGG reaction, so a group may be only a fragment of its pathway. Arrows are two-way because the pipeline did not curate directions.

- H2O + citraconate(2-) <-> D-erythro-3-methylmalate(2-) in the intracellular. R03898 (EC 4.2.1.35), encoded by SATW20_21990 or SATW20_22000.
- NADH(2-) + CO(2) + 2-oxobutanoate <-> D-erythro-3-methylmalate(2-) + NAD(+) in the intracellular. (2R,3S)-3-methylmalate:NAD+ oxidoreductase (EC 1.1.1.85, 1.1.1.n5), encoded by SATW20_21980.
- H2O + citraconate(2-) <-> D-citramalate(2-) in the intracellular. (R)-2-Methylmalate hydro-lyase (EC 4.2.1.35), encoded by SATW20_21990 or SATW20_22000.
- H(+) + 2 pyruvate <-> CO(2) + 2-acetyllactate in the intracellular. pyruvate:pyruvate acetaldehydetransferase (decarboxylating) (EC 2.2.1.6, 4.1.3.18), encoded by SATW20_21940 or SATW20_23450.
- H(+) + 2-acetyllactate <-> CO(2) + (R)-acetoin in the intracellular. 2-Acetolactate carboxy-lyase (EC 4.1.1.5), encoded by SATW20_23440 or SATW20_27400.
- CoA + itaconate(2-) + ATP <-> itaconyl-CoA(5-) + ADP + phosphate in the intracellular. Itaconate:CoA ligase (ADP-forming) (EC 6.2.1.5), encoded by SATW20_12390 or SATW20_12400.

Genes: SATW20_21990, SATW20_22000, SATW20_21980, SATW20_21940, SATW20_23450, SATW20_23440, SATW20_27400, SATW20_12390, SATW20_12400

Subsystem: C5-Branched dibasic acid metabolism